A KEGG organism pathway
Organism: Pseudomonas tensinigenes (Prokaryotes > Bacteria > other Gammaproteobacteria > Pseudomonas) (part 6 of 10)
Projected from a reference pathway through KEGG orthologs, so not all of it need apply to this organism.

Reaction sequence 81 (genes listed for only part of it):
Step 9: 2-Oxoadipate <=> (R)-2-Hydroxyglutarate. 2-Oxoadipate + Oxygen <=> (R)-2-Hydroxyglutarate + CO2 (R13011, EC 1.13.11.93). Catalysed by 2-oxoadipate dioxygenase/decarboxylase: HU718_011765.
Step 10: (R)-2-Hydroxyglutarate <=> 2-Oxoglutarate (R13036, EC 1.1.-.-). Catalysed by (R)-2-hydroxyglutarate dehydrogenase: HU718_012655.
Step 11: 2-Oxoglutarate <=> Succinate. Reaction R12216. No gene is listed for this step.

Reaction sequence 82 (genes listed for only part of it):
Step 1: Sulfur-carrier protein <=> Adenylyl-[sulfur-carrier protein]. Reaction R07459. No gene is listed for this step.
Step 2: Adenylyl-[sulfur-carrier protein] <=> Thiocarboxy-[sulfur-carrier protein]. [Enzyme]-S-sulfanylcysteine + Adenylyl-[sulfur-carrier protein] + Reduced acceptor <=> AMP + Thiocarboxy-[sulfur-carrier protein] + [Enzyme]-cysteine + Acceptor (R07461, EC 2.8.1.4). Catalysed by tRNA uracil 4-sulfurtransferase: thiI (HU718_002765).
Step 3: New starting compound: Glycine <=> Iminoglycine. Glycine + Oxygen <=> Iminoglycine + Hydrogen peroxide (R07463, EC 1.4.3.19). Catalysed by glycine oxidase: thiO (HU718_026160).
Step 4: 1-Deoxy-D-xylulose 5-phosphate + Iminoglycine + Thiocarboxy-[sulfur-carrier protein] <=> 2-[(2R,5Z)-2-Carboxy-4-methylthiazol-5(2H)-ylidene]ethyl phosphate. 1-Deoxy-D-xylulose 5-phosphate + Iminoglycine + Thiocarboxy-[sulfur-carrier protein] <=> 2-[(2R,5Z)-2-Carboxy-4-methylthiazol-5(2H)-ylidene]ethyl phosphate + Sulfur-carrier protein + 2 H2O (R10247, EC 2.8.1.10). Catalysed by thiazole synthase: HU718_028680.
Step 5: 2-[(2R,5Z)-2-Carboxy-4-methylthiazol-5(2H)-ylidene]ethyl phosphate <=> 2-(2-Carboxy-4-methylthiazol-5-yl)ethyl phosphate. Reaction R09977. No gene is listed for this step.
Step 6: New starting compound: Aminoimidazole ribotide <=> 4-Amino-2-methyl-5-(phosphooxymethyl)pyrimidine. Aminoimidazole ribotide + S-Adenosyl-L-methionine <=> 4-Amino-2-methyl-5-(phosphooxymethyl)pyrimidine + 5'-Deoxyadenosine + L-Methionine + Formate + CO (R03472, EC 4.1.99.17). Catalysed by phosphomethylpyrimidine synthase: thiC (HU718_003485).
Step 7: 4-Amino-2-methyl-5-(phosphooxymethyl)pyrimidine <=> 4-Amino-5-hydroxymethyl-2-methylpyrimidine diphosphate. ATP + 4-Amino-2-methyl-5-(phosphooxymethyl)pyrimidine <=> ADP + 4-Amino-5-hydroxymethyl-2-methylpyrimidine diphosphate (R04509, EC 2.7.4.7). Catalysed by hydroxymethylpyrimidine/phosphomethylpyrimidine kinase: HU718_026705.
Step 8: 4-Amino-5-hydroxymethyl-2-methylpyrimidine diphosphate + 2-(2-Carboxy-4-methylthiazol-5-yl)ethyl phosphate <=> Thiamin monophosphate. 4-Amino-5-hydroxymethyl-2-methylpyrimidine diphosphate + 2-(2-Carboxy-4-methylthiazol-5-yl)ethyl phosphate <=> Thiamin monophosphate + Diphosphate + CO2 (R10712, EC 2.5.1.3). Catalysed by thiamine-phosphate pyrophosphorylase: thiE (HU718_026710).
Step 9: Thiamin monophosphate <=> Thiamin diphosphate. ATP + Thiamin monophosphate <=> ADP + Thiamin diphosphate (R00617, EC 2.7.4.16). Catalysed by thiamine-monophosphate kinase: thiL (HU718_027045).

Reaction sequence 83:
Step 1: L-Glutamine <=> Carbamoyl phosphate. 2 ATP + L-Glutamine + HCO3- + H2O <=> 2 ADP + Orthophosphate + L-Glutamate + Carbamoyl phosphate (R00575, EC 6.3.5.5). Catalysed by carbamoyl-phosphate synthase large subunit: carB (HU718_004935); carbamoyl-phosphate synthase small subunit: carA (HU718_004930).
Step 2: Carbamoyl phosphate <=> N-Carbamoyl-L-aspartate. Carbamoyl phosphate + L-Aspartate <=> Orthophosphate + N-Carbamoyl-L-aspartate (R01397, EC 2.1.3.2). Catalysed by aspartate carbamoyltransferase catalytic subunit: HU718_028595.
Step 3: N-Carbamoyl-L-aspartate <=> (S)-Dihydroorotate. (S)-Dihydroorotate + H2O <=> N-Carbamoyl-L-aspartate (R01993, EC 3.5.2.3). Catalysed by dihydroorotase: HU718_000775, pyrC (HU718_024395), HU718_028600.
Step 4: (S)-Dihydroorotate <=> Orotate. (S)-Dihydroorotate + Quinone <=> Orotate + Hydroquinone (R01868, EC 1.3.5.2). Catalysed by dihydroorotate dehydrogenase: HU718_010215.
Step 5: Orotate + 5-Phospho-alpha-D-ribose 1-diphosphate <=> Orotidine 5'-phosphate. Orotidine 5'-phosphate + Diphosphate <=> Orotate + 5-Phospho-alpha-D-ribose 1-diphosphate (R01870, EC 2.4.2.10). Catalysed by orotate phosphoribosyltransferase: pyrE (HU718_000140).
Step 6: Orotidine 5'-phosphate <=> UMP. Orotidine 5'-phosphate <=> UMP + CO2 (R00965, EC 4.1.1.23). Catalysed by orotidine-5'-phosphate decarboxylase: pyrF (HU718_022585).

Reaction sequence 84 (genes listed for only part of it):
Step 1: Glycine <=> L-Serine. Reaction R00945 (HU718_008675, HU718_026340, HU718_028085), as in step 4 of reaction sequence 26.
Step 2: L-Serine <=> Hydroxypyruvate. Reaction R00588. No gene is listed for this step.
Step 3: Hydroxypyruvate <=> D-Glycerate. D-Glycerate + NAD+ <=> Hydroxypyruvate + NADH + H+ (R01388, EC 1.1.1.29, 1.1.1.81). Catalysed by glycerate dehydrogenase: HU718_025440; glyoxylate/hydroxypyruvate/2-ketogluconate reductase: HU718_005805.
Step 4: D-Glycerate <=> 2-Phospho-D-glycerate. D-Glycerate + ATP <=> 2-Phospho-D-glycerate + ADP (R08572, EC 2.7.1.165). Catalysed by glycerate 2-kinase: HU718_014225; glycerate 2-kinase: HU718_009200.
Step 5: 2-Phospho-D-glycerate <=> Phosphoenolpyruvate. Reaction R00658 (eno), as in step 2 of reaction sequence 20.
Step 6: Phosphoenolpyruvate <=> Oxaloacetate. Reaction R00345 (ppc), as in step 3 of reaction sequence 79.
Step 7: Oxaloacetate <=> (S)-Malate. Reaction R00342. No gene is listed for this step.
Step 8: (S)-Malate <=> L-Malyl-CoA. Reaction R01256. No gene is listed for this step.
Step 9: L-Malyl-CoA <=> Glyoxylate. Reaction R00473. No gene is listed for this step.
Step 10: Glyoxylate <=> Glycine. Reaction R00588. No gene is listed for this step.

Reaction sequence 85 (genes listed for only part of it):
Step 1: Acetyl-CoA + Oxaloacetate <=> Citrate. Reaction R00351 (gltA, prpC), as in step 1 of reaction sequence 3.
Step 2: Citrate <=> cis-Aconitate. Reaction R01325 (acnB, acnA), as in step 2 of reaction sequence 3.
Step 3: cis-Aconitate <=> Isocitrate. Reaction R01900 (acnB, acnA), as in step 2 of reaction sequence 3.
Step 4: Isocitrate <=> Glyoxylate. Isocitrate <=> Succinate + Glyoxylate (R00479, EC 4.1.3.1). Catalysed by isocitrate/methylisocitrate lyase: aceA.
Step 5: Acetyl-CoA + Glyoxylate <=> (S)-Malate. (S)-Malate + CoA <=> Acetyl-CoA + H2O + Glyoxylate (R00472, EC 2.3.3.9). Catalysed by malate synthase: HU718_027945.
Step 6: (S)-Malate <=> Oxaloacetate. Reaction R00342. No gene is listed for this step.

Reaction sequence 86 (genes listed for only part of it):
Step 1: Xanthine <=> Urate. Reaction R02103 (HU718_017850, HU718_018535, HU718_018530, xdhA, xdhB, paoA), as in step 7 of reaction sequence 34.
Step 2: Urate <=> 5-Hydroxyisourate. Reaction R02106 or R09514. No gene is listed for this step.
Step 3: 5-Hydroxyisourate <=> 5-Hydroxy-2-oxo-4-ureido-2,5-dihydro-1H-imidazole-5-carboxylate. 5-Hydroxyisourate + H2O <=> 5-Hydroxy-2-oxo-4-ureido-2,5-dihydro-1H-imidazole-5-carboxylate (R06601, EC 3.5.2.17). Catalysed by 5-hydroxyisourate hydrolase: uraH (HU718_001990), uraH (HU718_009780).
Step 4: 5-Hydroxy-2-oxo-4-ureido-2,5-dihydro-1H-imidazole-5-carboxylate <=> (S)-Allantoin. 5-Hydroxy-2-oxo-4-ureido-2,5-dihydro-1H-imidazole-5-carboxylate <=> (S)-Allantoin + CO2 (R06604, EC 4.1.1.97). Catalysed by 2-oxo-4-hydroxy-4-carboxy-5-ureidoimidazoline decarboxylase: uraD (HU718_009770).
Step 5: (S)-Allantoin <=> Allantoate. (S)-Allantoin + H2O <=> Allantoate (R02425, EC 3.5.2.5). Catalysed by allantoinase: puuE (HU718_009775).
Step 6: Allantoate <=> Urea. Allantoate + H2O <=> (S)-Ureidoglycolate + Urea (R02422, EC 3.5.3.4). Catalysed by allantoicase: alc (HU718_009765).

Reaction sequence 87 (genes listed for only part of it):
Step 1: D-Glucose 1-phosphate <=> ADP-glucose. Reaction R00948. No gene is listed for this step.
Step 2: ADP-glucose <=> Amylose. ADP-glucose + Amylose <=> ADP + Amylose (R02421, EC 2.4.1.21). Catalysed by starch synthase: glgA (HU718_016110).
Step 3: Amylose <=> Starch (R02110, EC 2.4.1.18). Catalysed by 1,4-alpha-glucan branching enzyme: glgB (HU718_016175).
Step 4: Starch <=> Maltodextrin. Starch + n H2O <=> (n+1) Maltodextrin (R11261, EC 3.2.1.68). Catalysed by isoamylase: glgX (HU718_016135).
Step 5: Maltodextrin <=> 1-alpha-D-[(1->4)-alpha-D-Glucosyl](n-1)-alpha-D-glucopyranoside (R01824, EC 5.4.99.15). Catalysed by (1->4)-alpha-D-glucan 1-alpha-D-glucosylmutase: HU718_016125.
Step 6: 1-alpha-D-[(1->4)-alpha-D-Glucosyl](n-1)-alpha-D-glucopyranoside <=> alpha,alpha-Trehalose. 1-alpha-D-[(1->4)-alpha-D-Glucosyl](n-1)-alpha-D-glucopyranoside + H2O <=> alpha,alpha-Trehalose + Maltodextrin (R11256, EC 3.2.1.141). Catalysed by maltooligosyltrehalose trehalohydrolase: treZ (HU718_016115).

Reaction sequence 88 (genes listed for only part of it):
Step 1: Sedoheptulose 7-phosphate <=> D-glycero-beta-D-manno-Heptose 7-phosphate (R05645, EC 5.3.1.28). Catalysed by D-sedoheptulose 7-phosphate isomerase: HU718_025310.
Step 2: D-glycero-beta-D-manno-Heptose 7-phosphate <=> D-glycero-beta-D-manno-Heptose 1,7-bisphosphate. ATP + D-glycero-beta-D-manno-Heptose 7-phosphate <=> ADP + D-glycero-beta-D-manno-Heptose 1,7-bisphosphate (R05646, EC 2.7.1.167). Catalysed by D-beta-D-heptose 7-phosphate kinase / D-beta-D-heptose 1-phosphate adenosyltransferase: hldE (HU718_003430).
Step 3: D-glycero-beta-D-manno-Heptose 1,7-bisphosphate <=> D-glycero-beta-D-manno-Heptose 1-phosphate. D-glycero-beta-D-manno-Heptose 1,7-bisphosphate + H2O <=> D-glycero-beta-D-manno-Heptose 1-phosphate + Orthophosphate (R05647, EC 3.1.3.82). Catalysed by D-glycero-D-manno-heptose 1,7-bisphosphate phosphatase: gmhB (HU718_001085).
Step 4: D-glycero-beta-D-manno-Heptose 1-phosphate <=> ADP-D-glycero-beta-D-manno-heptose. ATP + D-glycero-beta-D-manno-Heptose 1-phosphate <=> Diphosphate + ADP-D-glycero-beta-D-manno-heptose (R05644, EC 2.7.7.70). Catalysed by D-beta-D-heptose 7-phosphate kinase / D-beta-D-heptose 1-phosphate adenosyltransferase: hldE.
Step 5: ADP-D-glycero-beta-D-manno-heptose <=> ADP-L-glycero-beta-D-manno-heptose. Reaction R05176. No gene is listed for this step.

Reaction sequence 89 (genes listed for only part of it):
Step 1: D-Glucose 1-phosphate <=> CDP-glucose. CTP + D-Glucose 1-phosphate <=> Diphosphate + CDP-glucose (R00956, EC 2.7.7.33). Catalysed by glucose-1-phosphate cytidylyltransferase: rfbF (HU718_008790).
Step 2: CDP-glucose <=> CDP-4-dehydro-6-deoxy-D-glucose. CDP-glucose <=> CDP-4-dehydro-6-deoxy-D-glucose + H2O (R02426, EC 4.2.1.45). Catalysed by CDP-glucose 4,6-dehydratase: rfbG (HU718_008795).
Step 3: CDP-4-dehydro-6-deoxy-D-glucose <=> CDP-4-dehydro-3,6-dideoxy-D-glucose. CDP-4-dehydro-3,6-dideoxy-D-glucose + NAD+ + H2O <=> CDP-4-dehydro-6-deoxy-D-glucose + NADH + H+ (R03391, EC 1.17.1.1). Catalysed by CDP-4-dehydro-6-deoxyglucose reductase, E3: HU718_029260. Alternatively: CDP-4-dehydro-3,6-dideoxy-D-glucose + NADP+ + H2O <=> CDP-4-dehydro-6-deoxy-D-glucose + NADPH + H+ (R03392, EC 1.17.1.1). Catalysed by CDP-4-dehydro-6-deoxyglucose reductase, E3: HU718_029260.
Step 4: CDP-4-dehydro-3,6-dideoxy-D-glucose <=> CDP-abequose. Reaction R08711. No gene is listed for this step.

Reaction sequence 90 (genes listed for only part of it):
Step 1: L-Glutamate <=> 4-Aminobutanoate. Reaction R00261. No gene is listed for this step.
Step 2: 4-Aminobutanoate <=> Succinate semialdehyde. 4-Aminobutanoate + 2-Oxoglutarate <=> Succinate semialdehyde + L-Glutamate (R01648, EC 2.6.1.19). Catalysed by 4-aminobutyrate aminotransferase / (S)-3-amino-2-methylpropionate transaminase / 5-aminovalerate transaminase: gabT; 5-aminovalerate/4-aminobutyrate aminotransferase: gabT.
Step 3: Succinate semialdehyde <=> Succinate. Succinate semialdehyde + NAD+ + H2O <=> Succinate + NADH + H+ (R00713, EC 1.2.1.16, 1.2.1.24). Catalysed by succinate-semialdehyde dehydrogenase / glutarate-semialdehyde dehydrogenase: gabD, HU718_015275, HU718_017700; succinate-semialdehyde dehydrogenase: HU718_012690. Alternatively: Succinate semialdehyde + NADP+ + H2O <=> Succinate + NADPH + H+ (R00714, EC 1.2.1.16, 1.2.1.79). Catalysed by succinate-semialdehyde dehydrogenase / glutarate-semialdehyde dehydrogenase: gabD, HU718_015275, HU718_017700; succinate-semialdehyde dehydrogenase: HU718_012690.

Reaction sequence 91:
Step 1: Dimethylallyl diphosphate + Isopentenyl diphosphate <=> Geranyl diphosphate. Dimethylallyl diphosphate + Isopentenyl diphosphate <=> Diphosphate + Geranyl diphosphate (R01658, EC 2.5.1.1). Catalysed by geranylgeranyl diphosphate synthase, type II: ispA (HU718_027005).
Step 2: Geranyl diphosphate + Isopentenyl diphosphate <=> trans,trans-Farnesyl diphosphate. Geranyl diphosphate + Isopentenyl diphosphate <=> Diphosphate + trans,trans-Farnesyl diphosphate (R02003, EC 2.5.1.10). Catalysed by geranylgeranyl diphosphate synthase, type II: ispA.
Step 3: trans,trans-Farnesyl diphosphate + Isopentenyl diphosphate <=> Geranylgeranyl diphosphate. trans,trans-Farnesyl diphosphate + Isopentenyl diphosphate <=> Diphosphate + Geranylgeranyl diphosphate (R02061, EC 2.5.1.29). Catalysed by geranylgeranyl diphosphate synthase, type II: ispA.

Reaction sequence 92 (genes listed for only part of it):
Step 1: Putrescine <=> gamma-L-Glutamylputrescine. Reaction R07414. No gene is listed for this step.
Step 2: gamma-L-Glutamylputrescine <=> gamma-Glutamyl-gamma-aminobutyraldehyde. gamma-L-Glutamylputrescine + H2O + Oxygen <=> gamma-Glutamyl-gamma-aminobutyraldehyde + Ammonia + Hydrogen peroxide (R07415, EC 1.4.3.-). Catalysed by gamma-glutamylputrescine oxidase: HU718_000055, HU718_010895, HU718_014970, HU718_015580, HU718_018350, HU718_018445.
Step 3: gamma-Glutamyl-gamma-aminobutyraldehyde <=> 4-(L-gamma-Glutamylamino)butanoate. gamma-Glutamyl-gamma-aminobutyraldehyde + NAD+ + H2O <=> 4-(L-gamma-Glutamylamino)butanoate + NADH + H+ (R07417, EC 1.2.1.99). Catalysed by 4-(gamma-glutamylamino)butanal dehydrogenase: HU718_015415. Alternatively: gamma-Glutamyl-gamma-aminobutyraldehyde + NADP+ + H2O <=> 4-(L-gamma-Glutamylamino)butanoate + NADPH + H+ (R07418, EC 1.2.1.99). Catalysed by 4-(gamma-glutamylamino)butanal dehydrogenase: HU718_015415.
Step 4: 4-(L-gamma-Glutamylamino)butanoate <=> 4-Aminobutanoate. Reaction R07419. No gene is listed for this step.

Reaction sequence 93 (genes listed for only part of it):
Step 1: Tetrahydrofolate <=> 5,10-Methylenetetrahydrofolate. Reaction R00945 (HU718_008675, HU718_026340, HU718_028085), as in step 4 of reaction sequence 26.
Step 2: 5,10-Methylenetetrahydrofolate <=> 5,10-Methenyltetrahydrofolate. 5,10-Methylenetetrahydrofolate + NADP+ <=> 5,10-Methenyltetrahydrofolate + NADPH (R01220, EC 1.5.1.5). Catalysed by methylenetetrahydrofolate dehydrogenase (NADP+) / methenyltetrahydrofolate cyclohydrolase: folD (HU718_019765).
Step 3: 5,10-Methenyltetrahydrofolate <=> 10-Formyltetrahydrofolate. 5,10-Methenyltetrahydrofolate + H2O <=> 10-Formyltetrahydrofolate + H+ (R01655, EC 3.5.4.9). Catalysed by methylenetetrahydrofolate dehydrogenase (NADP+) / methenyltetrahydrofolate cyclohydrolase: folD.
Step 4: 10-Formyltetrahydrofolate <=> Tetrahydrofolate. Reaction R00943. No gene is listed for this step.

Reaction sequence 94 (genes listed for only part of it):
Step 1: Pyruvate <=> (R)-2-Methylmalate. Reaction R07399. No gene is listed for this step.
Step 2: (R)-2-Methylmalate <=> 2-Methylmaleate. (R)-2-Methylmalate <=> 2-Methylmaleate + H2O (R03896, EC 4.2.1.35). Catalysed by 3-isopropylmalate/(R)-2-methylmalate dehydratase large subunit: leuC; 3-isopropylmalate/(R)-2-methylmalate dehydratase small subunit: leuD.
Step 3: 2-Methylmaleate <=> D-erythro-3-Methylmalate. 2-Methylmaleate + H2O <=> D-erythro-3-Methylmalate (R03898, EC 4.2.1.35). Catalysed by 3-isopropylmalate/(R)-2-methylmalate dehydratase large subunit: leuC; 3-isopropylmalate/(R)-2-methylmalate dehydratase small subunit: leuD.
Step 4: D-erythro-3-Methylmalate <=> 2-Oxobutanoate. 2-Oxobutanoate + CO2 + NADH + H+ <=> D-erythro-3-Methylmalate + NAD+ (R00994, EC 1.1.1.85). Catalysed by 3-isopropylmalate dehydrogenase: leuB.

Reaction sequence 95 (genes listed for only part of it):
Step 1: 5-(2-Hydroxyethyl)-4-methylthiazole <=> 4-Methyl-5-(2-phosphooxyethyl)thiazole. Reaction R04448. No gene is listed for this step.
Step 2: New starting compound: 4-Amino-5-hydroxymethyl-2-methylpyrimidine <=> 4-Amino-2-methyl-5-(phosphooxymethyl)pyrimidine. ATP + 4-Amino-5-hydroxymethyl-2-methylpyrimidine <=> ADP + 4-Amino-2-methyl-5-(phosphooxymethyl)pyrimidine (R03471, EC 2.7.1.49). Catalysed by hydroxymethylpyrimidine/phosphomethylpyrimidine kinase: HU718_026705.
Step 3: 4-Amino-2-methyl-5-(phosphooxymethyl)pyrimidine <=> 4-Amino-5-hydroxymethyl-2-methylpyrimidine diphosphate. Reaction R04509 (HU718_026705), as in step 7 of reaction sequence 82.
Step 4: 4-Amino-5-hydroxymethyl-2-methylpyrimidine diphosphate + 4-Methyl-5-(2-phosphooxyethyl)thiazole <=> Thiamin monophosphate. 4-Amino-5-hydroxymethyl-2-methylpyrimidine diphosphate + 4-Methyl-5-(2-phosphooxyethyl)thiazole <=> Diphosphate + Thiamin monophosphate (R03223, EC 2.5.1.3). Catalysed by thiamine-phosphate pyrophosphorylase: thiE.

Reaction sequence 96 (genes listed for only part of it):
Step 1: Putrescine <=> N-Acetylputrescine. Reaction R01156. No gene is listed for this step.
Step 2: N-Acetylputrescine <=> N4-Acetylaminobutanal. N-Acetylputrescine + H2O + Oxygen <=> N4-Acetylaminobutanal + Ammonia + Hydrogen peroxide (R04025, EC 1.4.3.4). Catalysed by monoamine oxidase: HU718_028465.
Step 3: N4-Acetylaminobutanal <=> 4-Acetamidobutanoate. N4-Acetylaminobutanal + NAD+ + H2O <=> 4-Acetamidobutanoate + NADH + H+ (R05050, EC 1.2.1.3). Catalysed by aldehyde dehydrogenase (NAD+): HU718_015140, HU718_017755.
Step 4: 4-Acetamidobutanoate <=> 4-Aminobutanoate. Reaction R01987. No gene is listed for this step.

Reaction sequence 97 (genes listed for only part of it):
Step 1: Triacylglycerol <=> 1,2-Diacyl-sn-glycerol. Triacylglycerol + H2O <=> 1,2-Diacyl-sn-glycerol + Fatty acid (R02250, EC 3.1.1.3). Catalysed by triacylglycerol lipase: HU718_003910, HU718_013900.
Step 2: 1,2-Diacyl-sn-glycerol <=> 1-Acylglycerol. 1,2-Diacyl-sn-glycerol + H2O <=> 1-Acylglycerol + Fatty acid (R02687, EC 3.1.1.3). Catalysed by triacylglycerol lipase: HU718_003910, HU718_013900.
Step 3: 1-Acylglycerol <=> Glycerol. Reaction R01351. No gene is listed for this step.

Reaction sequence 98 (genes listed for only part of it):
Step 1: D-Galactose <=> alpha-D-Galactose (R10619, EC 5.1.3.3). Catalysed by aldose 1-epimerase: HU718_019945.
Step 2: alpha-D-Galactose <=> alpha-D-Galactose 1-phosphate. Reaction R01092. No gene is listed for this step.
Step 3: alpha-D-Galactose 1-phosphate + UDP-glucose <=> UDP-alpha-D-galactose + D-Glucose 1-phosphate. Reaction R00955. No gene is listed for this step.
Step 4: UDP-alpha-D-galactose <=> UDP-glucose. UDP-glucose <=> UDP-alpha-D-galactose (R00291, EC 5.1.3.2). Catalysed by UDP-glucose 4-epimerase: galE (HU718_020590), HU718_027145.

Reaction sequence 99:
Step 1: Starch <=> D-Glucose 1-phosphate. Starch + Orthophosphate <=> Amylose + D-Glucose 1-phosphate (R02111, EC 2.4.1.1). Catalysed by glycogen phosphorylase: HU718_002780; 4-alpha-glucanotransferase: malQ (HU718_016120).
Step 2: D-Glucose 1-phosphate <=> D-Glucose 6-phosphate (R08639, EC 5.4.2.2). Catalysed by phosphoglucomutase: pgm; phosphomannomutase / phosphoglucomutase: HU718_000130.

Reaction sequence 100 (genes listed for only part of it):
Step 1: Sedoheptulose 7-phosphate <=> D-glycero-alpha-D-manno-Heptose 7-phosphate (R09769, EC 5.3.1.28). Catalysed by D-sedoheptulose 7-phosphate isomerase: HU718_025310.
Step 2: D-glycero-alpha-D-manno-Heptose 7-phosphate <=> D-glycero-alpha-D-manno-Heptose 1,7-bisphosphate. Reaction R09770. No gene is listed for this step.
Step 3: D-glycero-alpha-D-manno-Heptose 1,7-bisphosphate <=> D-glycero-alpha-D-manno-Heptose 1-phosphate. D-glycero-alpha-D-manno-Heptose 1,7-bisphosphate + H2O <=> D-glycero-alpha-D-manno-Heptose 1-phosphate + Orthophosphate (R09771, EC 3.1.3.83). Catalysed by D-glycero-D-manno-heptose 1,7-bisphosphate phosphatase: gmhB.
Step 4: D-glycero-alpha-D-manno-Heptose 1-phosphate <=> GDP-D-glycero-alpha-D-manno-heptose. Reaction R09772. No gene is listed for this step.

Further reactions:
- (25R)-3alpha,7alpha,12alpha-Trihydroxy-5beta-cholestan-26-oyl-CoA <=> (25S)-3alpha,7alpha,12alpha-Trihydroxy-5beta-cholestan-26-oyl-CoA (R08734, EC 5.1.99.4). Catalysed by alpha-methylacyl-CoA racemase: HU718_022780.
- (25R)-3alpha,7alpha-Dihydroxy-5beta-cholestanoyl-CoA <=> (25S)-3alpha,7alpha-Dihydroxy-5beta-cholestanoyl-CoA (R08739, EC 5.1.99.4). Catalysed by alpha-methylacyl-CoA racemase: HU718_022780.
- 3-Oxopropanoate <=> 3-Hydroxypropanoate. 3-Hydroxypropanoate + NADP+ <=> 3-Oxopropanoate + NADPH + H+ (R09289, EC 1.1.1.-). Catalysed by 3-hydroxy acid dehydrogenase / malonic semialdehyde reductase: HU718_003840.
- 3-Hydroxypropionyl-CoA <=> Propenoyl-CoA. 3-Hydroxypropionyl-CoA <=> Propenoyl-CoA + H2O (R03045, EC 4.2.1.17). Catalysed by enoyl-CoA hydratase: HU718_015670; 3-hydroxyacyl-CoA dehydrogenase / enoyl-CoA hydratase / 3-hydroxybutyryl-CoA epimerase: HU718_009965; 3-hydroxyacyl-CoA dehydrogenase / enoyl-CoA hydratase / 3-hydroxybutyryl-CoA epimerase / enoyl-CoA isomerase: fadB.
- Propenoyl-CoA <=> Propanoyl-CoA. Propanoyl-CoA + NADP+ <=> Propenoyl-CoA + NADPH + H+ (R00919, EC 1.3.1.-). Catalysed by acrylyl-CoA reductase (NADPH): HU718_014080.
- (S)-Methylmalonyl-CoA <=> (R)-Methylmalonyl-CoA. (R)-Methylmalonyl-CoA <=> (S)-Methylmalonyl-CoA (R02765, EC 5.1.99.1). Catalysed by methylmalonyl-CoA/ethylmalonyl-CoA epimerase: HU718_017345.
- 2-Hydroxymuconate <=> gamma-Oxalocrotonate (R03966, EC 5.3.2.6). Catalysed by 4-oxalocrotonate tautomerase: HU718_017655.
- 2-Hydroxy-5-methyl-cis,cis-muconate <=> 2-Oxo-5-methyl-cis-muconate (R05389, EC 5.3.2.6). Catalysed by 4-oxalocrotonate tautomerase: HU718_017655.
- 3-Oxo-OPC8-CoA <=> OPC6-CoA. OPC6-CoA + Acetyl-CoA <=> CoA + 3-Oxo-OPC8-CoA (R07891, EC 2.3.1.16). Catalysed by acetyl-CoA acyltransferase: fadA, HU718_022035.
- 3-Oxo-OPC6-CoA <=> OPC4-CoA. OPC4-CoA + Acetyl-CoA <=> CoA + 3-Oxo-OPC6-CoA (R07895, EC 2.3.1.16). Catalysed by acetyl-CoA acyltransferase: fadA, HU718_022035.
- 3-Oxo-OPC4-CoA <=> (+)-7-Isojasmonic acid CoA. (+)-7-Isojasmonic acid CoA + Acetyl-CoA <=> CoA + 3-Oxo-OPC4-CoA (R07899, EC 2.3.1.16). Catalysed by acetyl-CoA acyltransferase: fadA, HU718_022035.
- (R)-3-Hydroxybutanoyl-CoA <=> Crotonoyl-CoA. (R)-3-Hydroxybutanoyl-CoA <=> Crotonoyl-CoA + H2O (R03027, EC 4.2.1.55). Catalysed by 3-hydroxybutyryl-CoA dehydratase: HU718_023585.
- (2S)-Ethylmalonyl-CoA <=> (2R)-Ethylmalonyl-CoA (R09979, EC 5.1.99.1). Catalysed by methylmalonyl-CoA/ethylmalonyl-CoA epimerase: HU718_017345.
- 2-Oxoglutarate <=> L-Glutamate. L-Glutamate + NADP+ + H2O <=> 2-Oxoglutarate + Ammonia + NADPH + H+ (R00248, EC 1.4.1.13, 1.4.1.4). Catalysed by glutamate dehydrogenase (NADP+): gdhA (HU718_026325); glutamate synthase (NADPH) large chain: gltB (HU718_003090); glutamate synthase (NADPH) small chain: HU718_003095.
- D-Erythrose 4-phosphate + Glycerone phosphate <=> Sedoheptulose 1,7-bisphosphate. Sedoheptulose 1,7-bisphosphate <=> Glycerone phosphate + D-Erythrose 4-phosphate (R01829, EC 4.1.2.13). Catalysed by fructose-bisphosphate aldolase, class II: fba.
- trans-Anhydromevalonate 5-phosphate <=> Isopentenyl phosphate. trans-Anhydromevalonate 5-phosphate <=> Isopentenyl phosphate + CO2 (R12895, EC 4.1.1.126). Catalysed by flavin prenyltransferase: ubiX.
- Phosphoenolpyruvate <=> Pyruvate. ATP + Pyruvate <=> ADP + Phosphoenolpyruvate (R00200, EC 2.7.1.40). Catalysed by pyruvate kinase: pyk (HU718_009195), pyk (HU718_024075).
- 1,4-Dihydroxy-2-naphthoyl-CoA <=> 1,4-Dihydroxy-2-naphthoate. 1,4-Dihydroxy-2-naphthoyl-CoA + H2O <=> 1,4-Dihydroxy-2-naphthoate + CoA (R07262, EC 3.1.2.28). Catalysed by 1,4-dihydroxy-2-naphthoyl-CoA hydrolase: HU718_022625.
- 2-Phosphoglycolate <=> Glycolate. 2-Phosphoglycolate + H2O <=> Glycolate + Orthophosphate (R01334, EC 3.1.3.18). Catalysed by phosphoglycolate phosphatase: HU718_001525, HU718_022395, HU718_027625.
- Glycolate + Oxygen <=> Glyoxylate + Hydrogen peroxide (R00475, EC 1.1.3.15). Catalysed by glycolate dehydrogenase FAD-linked subunit: glcD (HU718_011780); glycolate dehydrogenase FAD-binding subunit: glcE (HU718_011775); glycolate dehydrogenase iron-sulfur subunit: glcF (HU718_011770).
- Glyoxylate + L-Glutamate <=> 2-Oxoglutarate + Glycine. Glycine + 2-Oxoglutarate <=> Glyoxylate + L-Glutamate (R00372, EC 2.6.1.-). Catalysed by 2-aminoadipate transaminase: HU718_009830.
- Glyoxylate <=> Glycine. L-Alanine + Glyoxylate <=> Pyruvate + Glycine (R00369, EC 2.6.1.-). Catalysed by 2-aminoadipate transaminase: HU718_009830.
- Hydroxypyruvate <=> D-Glycerate. D-Glycerate + NADP+ <=> Hydroxypyruvate + NADPH + H+ (R01392, EC 1.1.1.79, 1.1.1.81). Catalysed by glyoxylate/hydroxypyruvate/2-ketogluconate reductase: HU718_005805.
- Uridine <=> alpha-D-Ribose 1-phosphate. Uridine + Orthophosphate <=> Uracil + alpha-D-Ribose 1-phosphate (R01876, EC 2.4.2.2). Catalysed by purine/pyrimidine-nucleoside phosphorylase: HU718_021200.
- D-Ribulose 1-phosphate <=> Glycerone phosphate. D-Ribulose 1-phosphate <=> Glycerone phosphate + Glycolaldehyde (R12696, EC 4.1.2.17). Catalysed by L-fuculose-phosphate aldolase: HU718_007710.
- Demethylmenaquinol <=> Menaquinol. Demethylmenaquinol + S-Adenosyl-L-methionine <=> Menaquinol + S-Adenosyl-L-homocysteine (R09736, EC 2.1.1.163). Catalysed by demethylmenaquinone methyltransferase / 2-methoxy-6-polyprenyl-1,4-benzoquinol methylase: ubiE.
- D-Xylulose <=> D-Xylulose 5-phosphate. ATP + D-Xylulose <=> ADP + D-Xylulose 5-phosphate (R01639, EC 2.7.1.17). Catalysed by xylulokinase: xylB (HU718_014425).
- 5-Carboxy-2-pentenoyl-CoA <=> (3S)-3-Hydroxyadipyl-CoA. 5-Carboxy-2-pentenoyl-CoA + H2O <=> (3S)-3-Hydroxyadipyl-CoA (R06942, EC 4.2.1.17). Catalysed by enoyl-CoA hydratase: HU718_015670; 3-hydroxyacyl-CoA dehydrogenase / enoyl-CoA hydratase / 3-hydroxybutyryl-CoA epimerase: HU718_009965; 3-hydroxyacyl-CoA dehydrogenase / enoyl-CoA hydratase / 3-hydroxybutyryl-CoA epimerase / enoyl-CoA isomerase: fadB.
- (3S)-3-Hydroxyadipyl-CoA <=> 3-Oxoadipyl-CoA. (3S)-3-Hydroxyadipyl-CoA + NAD+ <=> 3-Oxoadipyl-CoA + NADH + H+ (R06941, EC 1.1.1.35). Catalysed by 3-hydroxyacyl-CoA dehydrogenase / enoyl-CoA hydratase / 3-hydroxybutyryl-CoA epimerase: HU718_009965; 3-hydroxyacyl-CoA dehydrogenase / enoyl-CoA hydratase / 3-hydroxybutyryl-CoA epimerase / enoyl-CoA isomerase: fadB.
- 3-Oxoadipyl-CoA <=> Succinyl-CoA. Succinyl-CoA + Acetyl-CoA <=> CoA + 3-Oxoadipyl-CoA (R00829, EC 2.3.1.16). Catalysed by acetyl-CoA acyltransferase: fadA, HU718_022035.
- Coproporphyrin III <=> Fe-coproporphyrin III. Fe-coproporphyrin III + 2 H+ <=> Coproporphyrin III + Fe2+ (R11329, EC 4.99.1.9). Catalysed by protoporphyrin/coproporphyrin ferrochelatase: hemH.
- L-Galactose <=> L-Galactono-1,4-lactone. L-Galactose + NAD+ <=> L-Galactono-1,4-lactone + NADH + H+ (R07675, EC 1.1.1.122). Catalysed by D-threo-aldose 1-dehydrogenase: HU718_018880.
- Oxaloacetate <=> L-Aspartate. L-Aspartate + 2-Oxoglutarate <=> Oxaloacetate + L-Glutamate (R00355, EC 2.6.1.1). Catalysed by aspartate aminotransferase: HU718_014645; aspartate aminotransferase: HU718_008730.
- Pyruvate <=> L-Alanine. L-Alanine + 2-Oxoglutarate <=> Pyruvate + L-Glutamate (R00258, EC 2.6.1.2). Catalysed by alanine-synthesizing transaminase: HU718_021515.
- N-Acetyl-L-citrulline <=> L-Citrulline. N-Acetyl-L-citrulline + H2O <=> Acetate + L-Citrulline (R09107, EC 3.5.1.16). Catalysed by acetylornithine deacetylase: argE.
- Anthraniloyl-CoA <=> 2-Methylquinolin-4-ol. Anthraniloyl-CoA + 2 Malonyl-CoA <=> 2-Methylquinolin-4-ol + 3 CO2 + 3 CoA (R12049, EC 2.3.1.-). Catalysed by acyl carrier protein: HU718_003215, HU718_003220, acpP (HU718_022355).
- Indoleglycerol phosphate <=> Indole. Indoleglycerol phosphate <=> Indole + D-Glyceraldehyde 3-phosphate (R02340, EC 4.2.1.20). Catalysed by tryptophan synthase alpha chain: trpA; tryptophan synthase beta chain: trpB.
- Acetyl phosphate <=> Acetyl-CoA. Acetyl-CoA + Orthophosphate <=> CoA + Acetyl phosphate (R00230, EC 2.3.1.8). Catalysed by phosphate acetyltransferase: pta (HU718_005520).
- Acetate <=> Acetyl-CoA. ATP + Acetate + CoA <=> AMP + Diphosphate + Acetyl-CoA (R00235, EC 6.2.1.1). Catalysed by acetyl-CoA synthetase: HU718_015690, acs (HU718_023295), acs (HU718_026000).
- L-Gulonate <=> L-Gulono-1,4-lactone. L-Gulono-1,4-lactone + H2O <=> L-Gulonate (R02933, EC 3.1.1.17). Catalysed by gluconolactonase: HU718_015290.
- 5,10-Methylenetetrahydrofolate <=> 5-Methyltetrahydrofolate. 5-Methyltetrahydrofolate + NAD+ <=> 5,10-Methylenetetrahydrofolate + NADH + H+ (R07168, EC 1.5.1.54). Catalysed by methylenetetrahydrofolate reductase (NADH): metF (HU718_028435).
- L-4-Hydroxyphenylglycine + L-Arginine + L-Serine <=> Nocardicin G. 5 ATP + 3 L-4-Hydroxyphenylglycine + L-Arginine + L-Serine + H2O <=> 5 AMP + 5 Diphosphate + Nocardicin G + L-4-Hydroxyphenylglycyl-L-arginine (R10880). Catalysed by MbtH protein: HU718_021090.

The pathway described above: Metabolic pathways - Pseudomonas tensinigenes
KEGG pathway ptz01100
